Pichia pastoris (Schwebus/DTU_Biobuilders_2021): Sulfur metabolism
Organism: Komagataella pastoris
7 reactions and 5 genes.

1. ATP:sulfate adenylyltransferase
   ATP_C10H16N5O13P3 + Sulfate_H2SO4 → Diphosphate_P2H4O7 + Adenylyl sulfate_C10H14N5O10PS  (cytosol)
   Genes: PAS_chr1-4_0253

2. ATP:adenylylsulfate 3'-phosphotransferase
   ATP_C10H16N5O13P3 + Adenylyl sulfate_C10H14N5O10PS → ADP_C10H15N5O10P2 + 3'-Phosphoadenylyl sulfate_C10H15N5O13P2S  (cytosol)
   Genes: PAS_chr3_0667

3. adenosine 3',5'-bisphosphate,sulfite:oxidized-thioredoxin oxidoreductase (3'-phosphoadenosine-5'-phosphosulfate -forming)
   Thioredoxin_C10H14N4O4S2R4 + 3'-Phosphoadenylyl sulfate_C10H15N5O13P2S → Sulfite_H2SO3 + Thioredoxin disulfide_C10H12N4O4S2R4 + Adenosine 3',5'-bisphosphate_C10H15N5O10P2  (cytosol)

4. hydrogen-sulfide:NADP+ oxidoreductase
   3 H+_H + 3 NADPH_C21H30N7O17P3 + Sulfite_H2SO3 → 3 H2O_H2O + 3 NADP+_C21H29N7O17P3 + Hydrogen sulfide_H2S  (cytosol)
   Genes: PAS_chr4_0369 or PAS_chr3_1084

5. Adenosine 3',5'-bisphosphate 3'-phosphohydrolase
   H2O_H2O + Adenosine 3',5'-bisphosphate_C10H15N5O10P2 → Orthophosphate_H3PO4 + AMP_C10H14N5O7P  (cytosol)
   Genes: PAS_chr2-1_0547

6. 3'-Phospho-5'-adenylyl sulfate 3'-phosphohydrolase
   H2O_H2O + 3'-Phosphoadenylyl sulfate_C10H15N5O13P2S → Orthophosphate_H3PO4 + Adenylyl sulfate_C10H14N5O10PS  (cytosol)
   Genes: PAS_chr2-1_0547

7. Hydrogen-sulfide:ferredoxin oxidoreductase
   6 H+_H + Sulfite_H2SO3 + 6 Reduced ferredoxin → 3 H2O_H2O + Hydrogen sulfide_H2S + 6 Oxidized ferredoxin  (cytosol)